AGORA2 Staphylococcus epidermidis NIH051475: Miscellaneous
Organism: Staphylococcus epidermidis NIH051475
16 reactions and 27 genes.

reaction | equation | compartment | EC | gene rule | PMID
ADP:alpha-D-aldose-1-phosphate adenylyltransferase | ADP + beta-L-Aldose 1-phosphate <-> ADP-aldose + hydrogenphosphate | cytosol | - | WP_002438012.1 | -
Amide hydrolase | Amide + Water <-> R total + Ammonium | cytosol | - | (HMPREF1385_RS02785 or HMPREF1385_RS03275 or HMPREF1385_RS04120 or WP_002456042.1) or (WP_001830433.1 or HMPREF1385_RS01150 or HMPREF1385_RS11385) | -
D-Glyceraldehyde 3-phosphate phosphatase | L-arginine + Glyceraldehyde 3-phosphate <-> proton + L-N2-(2-Carboxyethyl)arginine + hydrogenphosphate | cytosol | - | HMPREF1385_RS00745 or HMPREF1385_RS00630 or EQW00_RS04090 [WP_001829922.1] or murA [WP_001829978.1] | -
Carboxylic Acid Dissociation | Carbon dioxide + Water <-> proton + Bicarbonate | cytosol | 4.2.1.1 | - | -
S-Adenosyl-L-Methionine:2- (3-Carboxy-3-Aminopropyl)-L-Histidine Methyltransferase | Peptide-2-[3-Carboxy-3-(Methylammonio)Propyl]-L-Histidine + S-Adenosyl-L-homocysteine + proton <-> Peptide-2-(3-Carboxy-3-Aminopropyl)-L-Histidine + S-Adenosyl-L-methionine | cytosol | 2.1.1.98 | gcvT [WP_001831107.1] | -
alcohol:NAD+ oxidoreductase | 2-Hydroxymethylnaphthalene + Nicotinamide adenine dinucleotide <-> 2-Naphthaldehyde + proton + Nicotinamide adenine dinucleotide - reduced | cytosol | - | WP_001832329.1 or HMPREF1385_RS11245 or HMPREF1385_RS10655 | -
alcohol:NAD+ oxidoreductase | 1-Hydroxymethylnaphthalene + Nicotinamide adenine dinucleotide <-> 1-Naphthaldehyde + proton + Nicotinamide adenine dinucleotide - reduced | cytosol | - | HMPREF1385_RS10655 or HMPREF1385_RS11245 or WP_001832329.1 | -
primary_alcohol:NAD+ oxidoreductase | Primary alcohol + Nicotinamide adenine dinucleotide <-> Aldehyde + proton + Nicotinamide adenine dinucleotide - reduced | cytosol | - | WP_001832329.1 or HMPREF1385_RS10655 or HMPREF1385_RS11245 | -
2-Oxo-acid carboxy-lyase | 2-Oxocarboxylate + proton <-> Aldehyde + Carbon dioxide | cytosol | - | HMPREF1385_RS03320 or WP_002437948.1 | -
[Acetyl-CoA carboxylase] phosphate phosphohydrolase | [Acetyl-CoA carboxylase] phosphate + Water <-> [Acetyl-CoA carboxylase] + proton + hydrogenphosphate | cytosol | - | EQW00_RS04890 [WP_001830437.1] or EQW00_RS04140 [WP_002457126.1] | -
Peroxidase (Multiple Substrates) | Hydrogen peroxide + methanol -> formaldehyde + 2 Water | cytosol | 1.11.1.21, 1.11.1.6, 1.11.1.7 | HMPREF1385_RS08070 or WP_002505744.1 | -
Peptidyl-tRNA:aminoacyl-tRNA N-peptidyltransferase | Aminoacyl-tRNA + 2 proton + Peptidyl-tRNA <-> tRNA + Peptidyl-aminoacyl-tRNA | cytosol | - | EQW00_RS03495 [WP_002438530.1] | -
D-Amino acid:pyruvate aminotransferase | D-Amino acid + proton + Pyruvate <-> 2-Oxocarboxylate + D-alanine | cytosol | - | dat [WP_001830829.1] | -
Secondary_alcohol:NAD+ oxidoreductase | Secondary alcohol + Nicotinamide adenine dinucleotide <-> proton + Ketone + Nicotinamide adenine dinucleotide - reduced | cytosol | - | WP_001832329.1 or HMPREF1385_RS10655 or HMPREF1385_RS11245 | -
CTP:D-Tagatose 6-Phosphate 1-Phosphotransferase | D-tagatofuranose 6-phosphate(2-) + CTP <-> D-tagatofuranose 1,6-bisphosphate(4-) + CDP + proton | cytosol | - | WP_002505641.1 or HMPREF1385_RS11505 or HMPREF1385_RS11500 | -
ITP:D-Tagatose 6-Phosphate 1-Phosphotransferase | D-tagatofuranose 6-phosphate(2-) + ITP(3-) <-> D-tagatofuranose 1,6-bisphosphate(4-) + proton + IDP(3-) | cytosol | - | WP_002505641.1 or HMPREF1385_RS11505 or HMPREF1385_RS11500 | -